Folate metabolism in Escherichia coli O26 H11 str CVM10021
Subsystem of AGORA2 Escherichia coli O26 H11 str CVM10021, a genome-scale metabolic model of Escherichia coli O26 H11 str CVM10021, version 2.01. It holds 24 reactions and 19 genes.

1. 4-amino-4-deoxychorismate synthase (ADCS), EC 2.6.1.85
   chorismate + L-glutamine => 4-amino-4-deoxychorismate + L-glutamate  (cytosol)
   Genes: 1165950.3.3224_21.peg or 1165950.3.4232_22.peg
   MetaNetX MNXR30623

2. 4-aminobenzoate synthase (ADCL), EC 4.1.3.38
   4-amino-4-deoxychorismate => 4-Aminobenzoate + H+ + Pyruvate  (cytosol)
   Genes: 1165950.3.4380.peg
   MetaNetX MNXR467

3. dihydropteroate synthase (DHPS), EC 2.5.1.15
   2-Amino-4-hydroxy-6-hydroxymethyl-7,8-dihydropteridine + 4-Aminobenzoate => Dihydropteroate + H2O  (cytosol)
   Genes: BC55_RS01015
   MetaNetX MNXR1587

4. dihydrofolate synthase (DHFS), EC 6.3.2.12
   ATP + Dihydropteroate + L-glutamate => ADP + 7,8-Dihydrofolate + H+ + phosphate  (cytosol)
   Genes: 1165950.3.3814_11_19.peg
   MetaNetX MNXR32670

5. dihydrofolate reductase (DHFOR2), EC 1.5.1.3
   7,8-Dihydrofolate + NADP+ <=> Folate + NADPH  (cytosol)
   Genes: BC55_RS19930 or BC55_RS15110
   MetaNetX MNXR2269

6. Dihydrofolate Reductase (DHFR), EC 1.5.1.3
   7,8-Dihydrofolate + H+ + NADPH <=> NADP+ + 5,6,7,8-Tetrahydrofolate  (cytosol)
   Genes: 1165950.3.2469_12.peg
   Rhea 15012; KEGG R00939; MetaNetX MNXR97401

7. TetrahydrofolateL-glutamate gamma-ligase (ADP-forming) (FPGS_tm), EC 6.3.2.17
   ATP + L-glutamate + 5,6,7,8-Tetrahydrofolate => ADP + H+ + phosphate + Tetrahydrofolyl-[Glu](2)  (cytosol)
   Genes: 1165950.3.3814_11_19.peg
   MetaNetX MNXR82872

8. dihydropteroate synthase (FOLD3), EC 2.5.1.15
   2-Amino-4-hydroxy-6-hydroxymethyl-7,8-dihydropteridine diphosphate + 4-Aminobenzoate => Dihydropteroate + Diphosphate  (cytosol)
   Genes: 1165950.3.5319.peg
   MetaNetX MNXR69004

9. Folylpolyglutamate Synthetase (10Fthf) (FPGS7), EC 6.3.2.17
   10-Formyltetrahydrofolate + ATP + 4 L-glutamate => 10-formyltetrahydrofolate-[Glu](5) + ADP + 3 H2O + H+ + phosphate  (cytosol)
   Genes: BC55_RS08105 and BC55_RS08105
   MetaNetX MNXR81305

10. alkaline phosphatase (Dihydroneopterin) (AKP1), EC 3.1.3.1
   7,8-dihydroneopterin 3-triphosphate(4-) + 3 H2O => Dihydroneopterin + 2 H+ + 3 phosphate  (cytosol)
   Genes: BC55_RS22015
   MetaNetX MNXR603

11. dihydroneopterin aldolase (DHNPA), EC 4.1.2.25
   Dihydroneopterin => 2-Amino-4-hydroxy-6-hydroxymethyl-7,8-dihydropteridine + glycolaldehyde  (cytosol)
   Genes: 1165950.3.3401_7.peg
   MetaNetX MNXR1567

12. 2-amino-4-hydroxy-6-hydroxymethyldihydropteridine diphosphokinase (HPPK), EC 2.7.6.3
   2-Amino-4-hydroxy-6-hydroxymethyl-7,8-dihydropteridine + ATP => 2-Amino-4-hydroxy-6-hydroxymethyl-7,8-dihydropteridine diphosphate + AMP + H+  (cytosol)
   Genes: 1165950.3.781.peg
   MetaNetX MNXR55638

13. Meso-diaminopimelate D-dehydrogenase (DAPMDH), EC 1.4.1.16
   meso-2,6-Diaminoheptanedioate + H2O + NADP+ <=> H+ + L-2-Amino-6-oxopimelate + NADPH + Ammonium  (cytosol)
   Genes: 1165950.3.1964.peg
   MetaNetX MNXR93769

14. Dihydroneopterin triphosphate pyrophosphatase (DNTPPA), EC 3.6.1.-
   7,8-dihydroneopterin 3-triphosphate(4-) + H2O => Dihydroneopterin monophosphate + H+ + Diphosphate  (cytosol)
   MetaNetX MNXR1717

15. Dihydroneopterin monophosphate dephosphorylase (DNMPPA), EC 3.6.1.-
   Dihydroneopterin monophosphate + H2O => Dihydroneopterin + phosphate  (cytosol)
   MetaNetX MNXR1716

16. 5-Formethyltetrahydrofolate Cyclo-Ligase (FTHFCL), EC 6.3.3.2
   5-formyltetrahydrofolate(2-) + ATP => ADP + 5,10-Methenyltetrahydrofolate + phosphate  (cytosol)
   Genes: BC55_RS24290
   Rhea 10491; KEGG R02301; MetaNetX MNXR99668

17. Methenyltetrahydrofolate Cyclohydrolase (MTHFC), EC 3.5.4.9
   H2O + 5,10-Methenyltetrahydrofolate <=> 10-Formyltetrahydrofolate + H+  (cytosol)
   Genes: BC55_RS14025 and BC55_RS14025
   Rhea 23703; KEGG R01655; MetaNetX MNXR101748

18. formyltetrahydrofolate deformylase (FTHFD), EC 3.5.1.10
   10-Formyltetrahydrofolate + H2O => Formate + H+ + 5,6,7,8-Tetrahydrofolate  (cytosol)
   Genes: BC55_RS04445
   MetaNetX MNXR2317

19. Methylenetetrahydrofolate Dehydrogenase (NADP) (MTHFD), EC 1.5.1.5
   5,10-Methylenetetrahydrofolate + NADP+ <=> 5,10-Methenyltetrahydrofolate + NADPH  (cytosol)
   Genes: BC55_RS14025 and BC55_RS14025
   Rhea 22815; KEGG R01220; MetaNetX MNXR101749

20. methylenetetrahydrofolate reductase NADPH2 (METFR), EC 1.5.1.20
   5-Methyltetrahydrofolate + NADP+ <=> 2 H+ + 5,10-Methylenetetrahydrofolate + NADPH  (cytosol)
   Genes: BC55_RS01115
   MetaNetX MNXR3645

21. GTP 7, 8-8, 9-Dihydrolase (r0120), EC 3.5.4.16
   GTP + H2O => Formamidopyrimidine nucleoside triphosphate  (cytosol)
   Genes: BC55_RS02170
   MetaNetX MNXR2834

22. Formamidopyrimidine Nucleoside Triphosphate 7, 8-8, 9-Dihydrolase (r0775), EC 3.5.4.16
   Formamidopyrimidine nucleoside triphosphate + H2O => 2,5-Diaminopyrimidine nucleoside triphosphate + Formate + H+  (cytosol)
   Genes: BC55_RS02170
   MetaNetX MNXR85297

23. GTP 7, 8-8, 9-Dihydrolase (r0777), EC 3.5.4.16
   2,5-Diaminopyrimidine nucleoside triphosphate => 2,5-Diamino-6-(5-triphosphoryl-3,4-trihydroxy-2-oxopentyl)- amino-4-oxopyrimidine  (cytosol)
   Genes: BC55_RS02170
   MetaNetX MNXR74388

24. 2-Amino-4-Hydroxy-6- (Erythro-1, 2, 3-Trihydroxypropyl) Dihydropteridine Triphosphate 7, 8-8, 9-Dihydrolase (r0708), EC 3.5.4.16
   7,8-dihydroneopterin 3-triphosphate(4-) + H2O => 2,5-Diamino-6-(5-triphosphoryl-3,4-trihydroxy-2-oxopentyl)- amino-4-oxopyrimidine  (cytosol)
   Genes: BC55_RS02170
   MetaNetX MNXR74304

Genes: 1165950.3.4380.peg, 1165950.3.3224_21.peg, 1165950.3.4232_22.peg, BC55_RS22015, 1165950.3.1964.peg, BC55_RS19930, BC55_RS15110, 1165950.3.2469_12.peg, 1165950.3.3814_11_19.peg, 1165950.3.3401_7.peg, BC55_RS01015, 1165950.3.5319.peg, BC55_RS08105, BC55_RS24290, BC55_RS04445, 1165950.3.781.peg, BC55_RS01115, BC55_RS14025, BC55_RS02170